One subsystem of filtered-Reactions.tbl (DriesClose/Validation-PaRMMoSaHN), a genome-scale metabolic model of an organism or community that the file does not name: 4 reactions and 3 genes.

- NAD + 1,2-Ethanediol <-> H+ + NADH + Glycolaldehyde in the cytosol. 1,2-Ethanediol:NAD+ oxidoreductase (EC 1.1.1.77), encoded by BPNJPA_00800 or BPNJPA_07535 or BPNJPA_09015. KEGG R01781; MetaNetX MNXR107167.
- NAD + 1,2-Propanediol <-> H+ + NADH + L-Lactaldehyde in the cytosol. Propane-1,2-diol:NAD+ oxidoreductase (EC 1.1.1.77), encoded by BPNJPA_00800 or BPNJPA_07535 or BPNJPA_09015. KEGG R02257; MetaNetX MNXR107413.
- NAD + (2S)-propane-1,2-diol <-> H+ + NADH + L-Lactaldehyde in the cytosol. (S)-Propane-1,2-diol:NAD+ oxidoreductase (EC 1.1.1.77), encoded by BPNJPA_00800 or BPNJPA_07535 or BPNJPA_09015.
- NAD + (R)-1,2-Propanediol <-> H+ + NADH + D-Lactaldehyde in the cytosol. (R)-Propane-1,2-diol:NAD+ oxidoreductase (EC 1.1.1.77), encoded by BPNJPA_00800 or BPNJPA_07535 or BPNJPA_09015. KEGG R03080; MetaNetX MNXR95713.

Subsystem: FUCDEGRA-NP